One subsystem of AGORA2 Yersinia enterocolitica subsp palearctica Y11, a genome-scale metabolic model of Yersinia enterocolitica subsp palearctica Y11, version 2.01: 46 reactions and 28 genes.

- Aldophosphamide + proton + Nicotinamide adenine dinucleotide - reduced ⇌ Alcophosphamide + Nicotinamide adenine dinucleotide in the cytosol. alcophosphamide:NAD+ oxidoreductase, encoded by Y11_RS15375 [WP_005159767.1] or adhE [Y11_RS05100].
- N(alpha)-Benzyloxycarbonyl-L-leucine + Water + proton ⇌ Hydroxymethylbenzene|Phenylcarbinol|Phenylmethanol|Benzenemethanol|alpha-Hydroxytoluene|Benzyl alcohol + Carbon dioxide + L-leucine in the cytosol. N(alpha)-Benzyloxycarbonyl-L-leucine urethanehydrolase, encoded by hutG [WP_005166438.1] or hutG [Y11_RS05625].
- Water + Nicotinamide adenine dinucleotide + o-Formylbenzoic acid ⇌ 2 proton + Nicotinamide adenine dinucleotide - reduced + Phthalate in the cytosol. 2-carboxybenzaldehyde dehydrogenase, encoded by asd [Y11_RS15015] or asd [WP_005178403.1] or Y11_RS00855 [WP_005158505.1].
- 2-Hydroxy-6-oxo-6-(2-carboxyphenyl)-hexa-2,4-dienoate + Water ⇌ proton + 2-Oxopent-4-enoate + Phthalate in the cytosol. 2-Hydroxy-6-oxo-6-(2-carboxyphenyl)-hexa-2,4-dienoate hydrolase, encoded by cbiG [Y11_RS07505].
- 2-Hydroxy-6-oxo-(2-aminophenyl)-hexa-2,4-dienoate + Water ⇌ anthranilate + proton + 2-Oxopent-4-enoate in the cytosol. 2-Hydroxy-6-oxo-(2-aminophenyl)-hexa-2,4-dienoate benzoylhydrolase, encoded by cbiG [Y11_RS07505].
- 2-Hydroxy-6-oxo-octa-2,4-dienoate + Water ⇌ proton + 2-Oxopent-4-enoate + Propionate in the cytosol. 2-Hydroxy-6-oxo-octa-2,4-dienoate acylhydrolase, encoded by cbiG [Y11_RS07505].
- proton + 2,3,5-Trichloro-cis,cis-muconate ⇌ Hydrochloric Acid + 2,5-Dichloro-carboxymethylenebut-2-en-4-olide in the cytosol. 2-chloro-2,5-dihydro-5-oxofuran-2-acetate lyase, encoded by Y11_RS15695 [WP_005166403.1].
- 3-Chloro-cis,cis-muconate + proton ⇌ Hydrochloric Acid + 4-Carboxymethylenebut-2-en-4-olide in the cytosol. 3-Chloro-cis,cis-muconate cycloisomerisation, encoded by Y11_RS15695 [WP_005166403.1].
- Hydrochloric Acid + trans-2-Chlorodienelactone ⇌ 2,5-Dichloro-cis,cis-muconate + proton in the cytosol. 2,5-Dichloro-cis,cis-muconate synthase, encoded by Y11_RS15695 [WP_005166403.1].
- Dichloromethane + Water ⇌ 2 Hydrochloric Acid + formaldehyde in the cytosol. Dichloromethane chloride-lyase (chloride-hydrolysing), encoded by Y11_RS16025 [WP_005166106.1] or Y11_RS08410 [WP_005158895.1] or Y11_RS16025 or Y11_RS08410 or Y11_RS11785.
- formaldehyde + Mycothiol + Nicotinamide adenine dinucleotide ⇌ proton + Nicotinamide adenine dinucleotide - reduced + S-Formylmycothiol in the cytosol. formaldehyde:NAD+ oxidoreductase (mycothiol-formylating), encoded by asd [WP_005178403.1] or asd [Y11_RS15015] or Y11_RS00855 [WP_005158505.1].
- Cyclohexylamine + Water + O2 → Cyclohexanone + Hydrogen peroxide + Ammonium in the cytosol. Cyclohexylamine:oxygen oxidoreductase (deaminating), encoded by nadB [Y11_RS20130] or WP_019083735.1.
- cis-3-Chloro-2-propene-1-ol + Nicotinamide adenine dinucleotide ⇌ cis-3-Chloroallyl aldehyde + proton + Nicotinamide adenine dinucleotide - reduced in the cytosol. cis-3-Chloro-2-propene-1-ol:NAD+ oxidoreductase, encoded by adhE [Y11_RS05100] or Y11_RS15375 [WP_005159767.1].
- Citalopram aldehyde + Water + O2 → Citalopram propionic acid + Hydrogen peroxide + proton in the cytosol. citalopram aldehyde:oxygen oxidoreductase, encoded by Y11_RS12255 [WP_005164659.1].
- Cephalosporin C + Water ⇌ Acetate + Deacetylcephalosporin C + proton in the cytosol. Cephalosporin-C acetylhdrolase, encoded by Y11_RS16335 [WP_005163898.1].
- 5,6-Dihydro-5-fluorouracil + Water ⇌ alpha-Fluoro-beta-ureidopropionic acid + proton in the cytosol. 5,6-dihydro-5-fluorouracil amidohydrolase, encoded by ampC [Y11_RS05870] or blaA [Y11_RS04605].
- 5-Deoxy-5-fluorocytidine + Water + proton ⇌ 5-Deoxy-5-fluorouridine + Ammonium in the cytosol. 5-deoxy-5-fluorocytidine aminohydrolase, encoded by folD [Y11_RS09265].
- 5-Fluorodeoxyuridine + ATP ⇌ 5-Fluorodeoxyuridine monophosphate + ADP in the cytosol. ATP:5-fluorodeoxyuridine 5-phosphotransferase, encoded by cysC [WP_005163305.1].
- Fluoroacetaldehyde + L-threonine ⇌ 4-Fluoro-L-threonine + Acetaldehyde in the cytosol. fluoroacetaldehyde:L-threonine aldehydetransferase, encoded by argA [WP_005166338.1].
- 2-Fluoro-cis,cis-muconate + proton ⇌ 5-Fluoromuconolactone in the cytosol. 5-fluoromuconolactone lyase (decyclizing), encoded by Y11_RS15695 [WP_005166403.1].
- 5-Fluorouracil + proton + 5-Phospho-alpha-D-ribose 1-diphosphate ⇌ 5-Fluorouridine monophosphate + Diphosphate in the cytosol. 5-fluorouridine monophosphate:diphosphate phospho-alpha-D-ribosyl-transferase, encoded by purF [Y11_RS00890] or purF [WP_005158469.1].
- ATP + Guanidinoethyl methyl phosphate ⇌ ADP + proton + N-Phosphoguanidinoethyl methyl phosphate in the cytosol. ATP:guanidinoethyyl-methyl-phosphate phosphotransferase, encoded by ppk1 [Y11_RS20645].
- 3-Hydroxyaminophenol ⇌ Aminohydroquinone in the cytosol. 3-(hydroxyamino)phenol hydroxymutase, encoded by glmS [WP_005157409.1].
- 3-Hydroxybenzaldehyde + Water + Nicotinamide adenine dinucleotide phosphate ⇌ 3-Hydroxybenzoate + 2 proton + Nicotinamide adenine dinucleotide phosphate - reduced in the cytosol. 3-hydroxybenzaldehyde:NADP+ oxidoreductase, encoded by epd [WP_005157070.1].
- Chloral Hydrate + proton + Nicotinamide adenine dinucleotide - reduced → Trichloroethanol + Water + Nicotinamide adenine dinucleotide in the cytosol. Trichloroethanol:NAD+ Oxidoreductase (EC 1.1.1.1), encoded by adhE [Y11_RS05100] or Y11_RS15375 [WP_005159767.1]. KEGG R07105.
- 2-Hydroxy-4-hydroxymethyl-benzaldehyde + Water + Nicotinamide adenine dinucleotide ⇌ 4-Hydroxymethylsalicylate + 2 proton + Nicotinamide adenine dinucleotide - reduced in the cytosol. 4-Hydroxymethylsalicylaldehyde: NAD+ Oxidoreductase, encoded by asd [WP_005178403.1] or asd [Y11_RS15015] or Y11_RS00855 [WP_005158505.1].
- 1-Hydroxy-2-naphthaldehyde + Water + Nicotinamide adenine dinucleotide ⇌ 1-Hydroxy-2-naphthoate + 2 proton + Nicotinamide adenine dinucleotide - reduced in the cytosol. 1-Hydroxy-2-naphthaldehyde: NAD+ Oxidoreductase, encoded by asd [WP_005178403.1] or asd [Y11_RS15015] or Y11_RS00855 [WP_005158505.1].
- 6-Oxo-2-hydroxycyclohexane-1-carboxyl-CoA + Water ⇌ 3-Hydroxypimelyl-CoA + proton in the cytosol. 2-hydroxy-6-oxocyclohexane-1-carbonyl-CoA hydrolase (decyclizing), encoded by fghA [Y11_RS08095] or fghA [WP_005162254.1].
- 6-Ketoxycyclohex-1-ene-1-carboxyl-CoA + 2 Water ⇌ 3-Hydroxypimelyl-CoA + proton in the cytosol. 6-oxocyclohex-1-ene-1-carbonyl-CoA hydrolase (decyclizing), encoded by cbiG [Y11_RS07505].
- 4-Hydroxy-5-phenyltetrahydro-1,3-oxazin-2-one + Nicotinamide adenine dinucleotide ⇌ 5-Phenyl-1,3-oxazinane-2,4-dione + proton + Nicotinamide adenine dinucleotide - reduced in the cytosol. 4-hydroxy-5-phenyltetrahydro-1,3-oxazin-2-one:NAD+ oxidoreductase, encoded by adhE [Y11_RS05100] or Y11_RS15375 [WP_005159767.1].
- 3-Isopropylbut-3-enoyl-CoA + Water ⇌ 3-Isopropylbut-3-enoic acid + Coenzyme A + 2 proton in the cytosol. 3-Isopropylbut-3-enoyl-CoA thioesterase, encoded by fghA [Y11_RS08095] or fghA [WP_005162254.1].
- 4-Isopropenyl-2-ketocyclohexane-1-carboxyl-CoA + Water ⇌ 3-Isopropenylpimelyl-CoA + proton in the cytosol. 4-Isopropenyl-2-oxy-cyclohexanecarboxyl-CoA Hydrolase, encoded by cbiG [Y11_RS07505].
- 2-Oxocyclohexane-1-carbonyl-CoA + Water ⇌ 2 proton + Pimeloyl-CoA in the cytosol. 2-Ketocyclohexane-1-carboxyl-CoA Hydrolase, encoded by fghA [WP_005162254.1] or fghA [Y11_RS08095].
- Water + Nicotinamide adenine dinucleotide phosphate + p-Formyltoluene ⇌ 2 proton + Nicotinamide adenine dinucleotide phosphate - reduced + Toluate in the cytosol. p-Methylbenzaldehyde:NADP+ oxidoreductase, encoded by epd [WP_005157070.1].
- ATP + Deoxy-5-methylcytidylate ⇌ 5-Methyldeoxycytidine diphosphate + ADP in the cytosol. ATP:5-methyldeoxycytidine-5-phosphate phosphotransferase, encoded by pyrH [WP_005164053.1].
- Water + 2-Hydroxy-3-methylbenzaldehyde + Nicotinamide adenine dinucleotide ⇌ 3-Methylsalicylate + 2 proton + Nicotinamide adenine dinucleotide - reduced in the cytosol. 3-Methylsalicylaldehyde: NAD+ Oxidoreductase, encoded by asd [Y11_RS15015] or asd [WP_005178403.1] or Y11_RS00855 [WP_005158505.1].
- 1-Naphthaldehyde + Water + Nicotinamide adenine dinucleotide ⇌ alpha-Naphthoic acid + 2 proton + Nicotinamide adenine dinucleotide - reduced in the cytosol. 1-Naphthaldehyde: NAD+ Oxidoreductase, encoded by asd [WP_005178403.1] or asd [Y11_RS15015] or Y11_RS00855 [WP_005158505.1].
- 2-Naphthaldehyde + Water + Nicotinamide adenine dinucleotide ⇌ beta-Naphthoic acid + 2 proton + Nicotinamide adenine dinucleotide - reduced in the cytosol. 2-Naphthaldehyde: NAD+ Oxidoreductase, encoded by Y11_RS00855 [WP_005158505.1] or asd [Y11_RS15015] or asd [WP_005178403.1].
- 6-Oxo-2-hydroxy-7-(4-chlorophenyl)-3,8,8-trichloroocta-2E,4E,7E- trienoate + Water ⇌ 2-(4-Chlorophenyl)-3,3-dichloropropenoate + proton + 2-Hydroxy-3-chloropenta-2,4-dienoate in the cytosol. 6-Oxo-2-hydroxy-7-(4-chlorophenyl)-3,8,8-trichloroocta-2E,4E,7E-trienoate hydrolase, encoded by cbiG [Y11_RS07505].
- Water + Penicillin ⇌ proton + Penicilloic acid in the cytosol. Penicillin hydrolase, encoded by blaA [Y11_RS04605] or ampC [Y11_RS05870].
- Water + Penicillin G → Benzylpenicilloic acid + proton in the cytosol. Penicillin G Hydrolase, encoded by blaA [Y11_RS04605] or ampC [Y11_RS05870].
- 2-Phenyl-1,3-propanediol monocarbamate + Nicotinamide adenine dinucleotide ⇌ 3-Carbamoyl-2-phenylpropionaldehyde + proton + Nicotinamide adenine dinucleotide - reduced in the cytosol. 2-phenyl-1,3-propanediol monocarbamate:NAD+ oxidoreductase, encoded by adhE [Y11_RS05100] or Y11_RS15375 [WP_005159767.1].
- Styrene oxide ⇌ phenylacetaldehyde in the cytosol. Styrene-oxide isomerase, encoded by Y11_RS07530 [WP_005157677.1].
- Nicotinamide adenine dinucleotide + trans-3-Chloro-2-propene-1-ol ⇌ proton + Nicotinamide adenine dinucleotide - reduced + trans-3-Chloroallyl aldehyde in the cytosol. trans-3-Chloro-2-propene-1-ol:NAD+ oxidoreductase, encoded by Y11_RS15375 [WP_005159767.1] or adhE [Y11_RS05100].
- 6-Thioinosine 5-monophosphate + Water + Nicotinamide adenine dinucleotide ⇌ 6-Thioxanthine 5-monophosphate + proton + Nicotinamide adenine dinucleotide - reduced in the cytosol. 6-thioinosine 5-monophosphate:NAD+ oxidoreductase, encoded by guaB [WP_005159574.1].
- ATP + Viomycin ⇌ ADP + proton + O-Phosphoviomycin in the cytosol. ATP:viomycin O-phosphotransferase, encoded by Y11_RS13025 [WP_005165710.1] or Y11_RS13025.

Genes: Y11_RS15375, adhE, hutG, asd, Y11_RS00855, Y11_RS15695, nadB, WP_019083735.1, Y11_RS12255, Y11_RS16335, Y11_RS16025, Y11_RS08410, Y11_RS11785, ampC, blaA, folD, cysC, argA, purF, ppk1, glmS, epd, cbiG, fghA, pyrH, Y11_RS07530, guaB, Y11_RS13025

Subsystem: Xenobiotics metabolism